Model Exported from COBRA Toolbox (emilpaulitz/PCM): MetaCyc:pyrimidine deoxyribonucleotides de novo biosynthesis I
Organism: Arabidopsis thaliana
5 reactions and 3 genes.

- Adenosine 5-triphosphate + H+, proton + dCDP <-> Adenosine 5-diphosphate + dCTP in the chloroplast. ATP:dCDP phosphotransferase (EC 2.7.4.6), encoded by NDPK3 [At4g11010] or NDPK2 [At5g63310] or AT4G23900 [At4g23900].
- Adenosine 5-triphosphate + H+, proton + dTDP <-> Adenosine 5-diphosphate + dTTP in the chloroplast. ATP:dTDP phosphotransferase (EC 2.7.4.6), encoded by NDPK3 [At4g11010] or NDPK2 [At5g63310] or AT4G23900 [At4g23900].
- Adenosine 5-triphosphate + dUDP <-> Adenosine 5-diphosphate + dUTP in the chloroplast. ATP:dUDP phosphotransferase (EC 2.7.4.6), encoded by NDPK3 [At4g11010] or NDPK2 [At5g63310] or AT4G23900 [At4g23900].
- H2O, water + H+, proton + dUTP -> Diphosphate, Pyrophosphate + dUMP in the chloroplast. dUTP nucleotidohydrolase (EC 3.6.1.23), encoded by unknown gene. Evidence and GPR from Uniprot or BRENDA
- Adenosine 5-triphosphate + H+, proton + dTMP -> Adenosine 5-diphosphate + dTDP in the chloroplast. ATP:dTMP phosphotransferase (EC 2.7.4.12, 2.7.4.9), no gene assigned. Imported from aragem model, gpr from Uniprot